Pathway: One carbon pool by folate - Idiomarina sp. OT37-5b
KEGG pathway idt00670
Organism: Idiomarina sp. OT37-5b (Prokaryotes > Bacteria > other Gammaproteobacteria > Idiomarina)
Derived from the reference map by orthology, which does not show that the pathway is active here.
Only part of this genome's gene assignments is listed here.
Class: Metabolism > Metabolism of cofactors and vitamins

## Cysteine biosynthesis, homocysteine + serine => cysteine (module M00338, complete in this genome)
(1) L-Serine + L-Homocysteine => L-Cystathionine. L-Serine + L-Homocysteine <=> L-Cystathionine + H2O (R01290, EC 4.2.1.22). Catalysed by cystathionine beta-synthase: C5610_00765.
(2) L-Cystathionine => L-Cysteine. L-Cystathionine + H2O <=> L-Cysteine + Ammonia + 2-Oxobutanoate (R01001, EC 4.4.1.1). Catalysed by cystathionine gamma-lyase: C5610_00770.

## Methionine degradation (module M00035, partly present)
(1) L-Methionine => S-Adenosyl-L-methionine. Orthophosphate + Diphosphate + S-Adenosyl-L-methionine <=> ATP + L-Methionine + H2O (R00177, EC 2.5.1.6). Catalysed by S-adenosylmethionine synthetase: metK (C5610_11560).
(2) S-Adenosyl-L-methionine => S-Adenosyl-L-homocysteine. Reaction R04858.
(3) S-Adenosyl-L-homocysteine => L-Homocysteine. S-Adenosyl-L-homocysteine + H2O <=> Adenosine + L-Homocysteine (R00192, EC 3.13.2.1). Catalysed by adenosylhomocysteinase: C5610_02000.
(4) L-Serine + L-Homocysteine => L-Cystathionine. Reaction R01290 (C5610_00765), as in step 1 of module M00338.

## C1-unit interconversion, prokaryotes (module M00140, partly present)
(1) Tetrahydrofolate <=> 5,10-Methylenetetrahydrofolate. 5,10-Methylenetetrahydrofolate + Glycine + H2O <=> Tetrahydrofolate + L-Serine (R00945, EC 2.1.2.1). Catalysed by glycine hydroxymethyltransferase: glyA (C5610_09265).
(2) 5,10-Methylenetetrahydrofolate <=> 5,10-Methenyltetrahydrofolate. 5,10-Methylenetetrahydrofolate + NADP+ <=> 5,10-Methenyltetrahydrofolate + NADPH (R01220, EC 1.5.1.5). Catalysed by methylenetetrahydrofolate dehydrogenase (NADP+) / methenyltetrahydrofolate cyclohydrolase: C5610_03790.
(3) 5,10-Methenyltetrahydrofolate <=> 10-Formyltetrahydrofolate. 5,10-Methenyltetrahydrofolate + H2O <=> 10-Formyltetrahydrofolate + H+ (R01655, EC 3.5.4.9). Catalysed by methylenetetrahydrofolate dehydrogenase (NADP+) / methenyltetrahydrofolate cyclohydrolase: C5610_03790.
(4) 10-Formyltetrahydrofolate <=> Tetrahydrofolate. Reaction R00943.

## Further reactions
  Tetrahydrofolate <=> 5,10-Methylenetetrahydrofolate. [Protein]-S8-aminomethyldihydrolipoyllysine + Tetrahydrofolate <=> Dihydrolipoylprotein + 5,10-Methylenetetrahydrofolate + Ammonia (R04125, EC 2.1.2.10). Catalysed by glycine cleavage system T protein (aminomethyltransferase): gcvT (C5610_10885).
  5,10-Methylenetetrahydrofolate <=> Dihydrofolate. dUMP + 5,10-Methylenetetrahydrofolate <=> Dihydrofolate + dTMP (R02101, EC 2.1.1.45). Catalysed by thymidylate synthase: C5610_02110.
  Dihydrofolate <=> Tetrahydrofolate. Tetrahydrofolate + NAD+ <=> Dihydrofolate + NADH + H+ (R00936, EC 1.5.1.3). Catalysed by dihydrofolate reductase: C5610_01965; dihydromonapterin reductase / dihydrofolate reductase: C5610_07645.
  Dihydrofolate <=> Tetrahydrofolate. Tetrahydrofolate + NADP+ <=> Dihydrofolate + NADPH + H+ (R00939, EC 1.5.1.3). Catalysed by dihydrofolate reductase: C5610_01965; dihydromonapterin reductase / dihydrofolate reductase: C5610_07645.
  5,10-Methenyltetrahydrofolate => Folinic acid. Folinic acid <=> 5,10-Methenyltetrahydrofolate + H2O (R02300, EC 2.1.2.10). Catalysed by glycine cleavage system T protein (aminomethyltransferase): gcvT.
  Folinic acid => 5,10-Methenyltetrahydrofolate. ATP + Folinic acid + H+ <=> ADP + Orthophosphate + 5,10-Methenyltetrahydrofolate (R02301, EC 6.3.3.2). Catalysed by 5-formyltetrahydrofolate cyclo-ligase: C5610_10930.
  5,10-Methenyltetrahydrofolate => Tetrahydrofolate. 5'-Phosphoribosylglycinamide + 5,10-Methenyltetrahydrofolate + H2O <=> 5'-Phosphoribosyl-N-formylglycinamide + Tetrahydrofolate (R04326, EC 2.1.2.2). Catalysed by phosphoribosylglycinamide formyltransferase 1: C5610_08245.
  10-Formyltetrahydrofolate <=> Tetrahydrofolate. 10-Formyltetrahydrofolate + 5'-Phosphoribosylglycinamide <=> Tetrahydrofolate + 5'-Phosphoribosyl-N-formylglycinamide (R04325, EC 2.1.2.2). Catalysed by phosphoribosylglycinamide formyltransferase 1: C5610_08245.
  10-Formyltetrahydrofolate <=> Tetrahydrofolate. 10-Formyltetrahydrofolate + 1-(5'-Phosphoribosyl)-5-amino-4-imidazolecarboxamide <=> Tetrahydrofolate + 1-(5'-Phosphoribosyl)-5-formamido-4-imidazolecarboxamide (R04560, EC 2.1.2.3). Catalysed by phosphoribosylaminoimidazolecarboxamide formyltransferase / IMP cyclohydrolase: purH (C5610_11960).
  Folate => Tetrahydrofolate. Tetrahydrofolate + 2 NAD+ <=> Folate + 2 NADH + 2 H+ (R00937, EC 1.5.1.3). Catalysed by dihydrofolate reductase: C5610_01965.
  Folate => Tetrahydrofolate. Tetrahydrofolate + 2 NADP+ <=> Folate + 2 NADPH + 2 H+ (R00940, EC 1.5.1.3). Catalysed by dihydrofolate reductase: C5610_01965.
  Folate <=> Dihydrofolate. Dihydrofolate + NAD+ <=> Folate + NADH + H+ (R02235, EC 1.5.1.3). Catalysed by dihydrofolate reductase: C5610_01965.
  Folate <=> Dihydrofolate. Dihydrofolate + NADP+ <=> Folate + NADPH + H+ (R02236, EC 1.5.1.3). Catalysed by dihydrofolate reductase: C5610_01965.

## Other genes on the map
  C5610_10875: glycine dehydrogenase (aminomethyl-transferring) [K00281; EC 1.4.4.2]
  lpdA (C5610_01855): dihydrolipoyl dehydrogenase [K00382; EC 1.8.1.4]
  gcvH (C5610_10880): glycine cleavage system protein H [K02437]

## Modules complete in this genome
  Tetrahydrofolate biosynthesis, GTP => THF (M00126)
  Cysteine biosynthesis, homocysteine + serine => cysteine (M00338)
  Glycine cleavage system (M00621)
